One subsystem of The Consensus Genome-Scale Metabolic Model of Yeast (hongzhonglu/digital_cell_course), a genome-scale metabolic model of Saccharomyces cerevisiae S288C: 72 reactions and 3 genes.

1. laurate transport, cytoplasm-ER membrane
   laurate [cytoplasm] ⇌ laurate [endoplasmic reticulum membrane]

2. myristate transport, cytoplasm-ER membrane
   myristate [cytoplasm] ⇌ myristate [endoplasmic reticulum membrane]

3. palmitate transport, cytoplasm-ER membrane
   palmitate [cytoplasm] ⇌ palmitate [endoplasmic reticulum membrane]

4. palmitoleate transport, cytoplasm-ER membrane
   palmitoleate [cytoplasm] ⇌ palmitoleate [endoplasmic reticulum membrane]

5. stearate transport, cytoplasm-ER membrane
   stearate [cytoplasm] ⇌ stearate [endoplasmic reticulum membrane]

6. oleate transport, cytoplasm-ER membrane
   oleate [cytoplasm] ⇌ oleate [endoplasmic reticulum membrane]

7. malonyl-CoA transport, cytoplasm-ER membrane
   malonyl-CoA [cytoplasm] ⇌ malonyl-CoA [endoplasmic reticulum membrane]

8. lauroyl-CoA transport, cytoplasm-ER membrane
   lauroyl-CoA [cytoplasm] ⇌ lauroyl-CoA [endoplasmic reticulum membrane]

9. myristoyl-CoA transport, cytoplasm-ER membrane
   myristoyl-CoA [cytoplasm] ⇌ myristoyl-CoA [endoplasmic reticulum membrane]

10. palmitoyl-CoA transport, cytoplasm-ER membrane
   palmitoyl-CoA [cytoplasm] ⇌ palmitoyl-CoA [endoplasmic reticulum membrane]

11. palmitoleoyl-CoA transport, cytoplasm-ER membrane
   palmitoleoyl-CoA(4-) [cytoplasm] ⇌ palmitoleoyl-CoA(4-) [endoplasmic reticulum membrane]

12. stearoyl-CoA transport, cytoplasm-ER membrane
   stearoyl-CoA [cytoplasm] ⇌ stearoyl-CoA [endoplasmic reticulum membrane]

13. oleoyl-CoA transport, cytoplasm-ER membrane
   oleoyl-CoA [cytoplasm] ⇌ oleoyl-CoA [endoplasmic reticulum membrane]

14. icosanoyl-CoA transport, cytoplasm-ER membrane
   icosanoyl-CoA [cytoplasm] ⇌ icosanoyl-CoA [endoplasmic reticulum membrane]

15. docosanoyl-CoA transport, cytoplasm-ER membrane
   docosanoyl-CoA [cytoplasm] ⇌ docosanoyl-CoA [endoplasmic reticulum membrane]

16. tetracosanoyl-CoA transport, cytoplasm-ER membrane
   tetracosanoyl-CoA [cytoplasm] ⇌ tetracosanoyl-CoA [endoplasmic reticulum membrane]

17. hexacosanoyl-CoA transport, cytoplasm-ER membrane
   hexacosanoyl-CoA [cytoplasm] ⇌ hexacosanoyl-CoA [endoplasmic reticulum membrane]

18. H+ transport, cytoplasm-ER membrane
   H+ [cytoplasm] ⇌ H+ [endoplasmic reticulum membrane]

19. H2O transport, cytoplasm-ER membrane
   H2O [cytoplasm] ⇌ H2O [endoplasmic reticulum membrane]
   Genes: AQY2 or AQY1

20. CO2 transport, cytoplasm-ER membrane
   carbon dioxide [cytoplasm] ⇌ carbon dioxide [endoplasmic reticulum membrane]

21. coenzyme A transport, cytoplasm-ER membrane
   coenzyme A [cytoplasm] ⇌ coenzyme A [endoplasmic reticulum membrane]

22. NADPH transport, cytoplasm-ER membrane
   NADPH [cytoplasm] ⇌ NADPH [endoplasmic reticulum membrane]

23. NADP(+) transport, cytoplasm-ER membrane
   NADP(+) [cytoplasm] ⇌ NADP(+) [endoplasmic reticulum membrane]

24. O2 transport, cytoplasm-ER membrane
   oxygen [cytoplasm] ⇌ oxygen [endoplasmic reticulum membrane]

25. NADH transport, cytoplasm-ER membrane
   NADH [cytoplasm] ⇌ NADH [endoplasmic reticulum membrane]

26. NAD transport, cytoplasm-ER membrane
   NAD [cytoplasm] ⇌ NAD [endoplasmic reticulum membrane]

27. glycerol 3-phosphate transport, cytoplasm-ER membrane
   glycerol 3-phosphate [cytoplasm] ⇌ glycerol 3-phosphate [endoplasmic reticulum membrane]

28. dihydroxyacetone phosphate transport, cytoplasm-ER membrane
   dihydroxyacetone phosphate [cytoplasm] ⇌ dihydroxyacetone phosphate [endoplasmic reticulum membrane]

29. diphosphate transport, cytoplasm-ER membrane
   diphosphate [cytoplasm] ⇌ diphosphate [endoplasmic reticulum membrane]

30. phosphate transport, cytoplasm-ER membrane
   phosphate [cytoplasm] ⇌ phosphate [endoplasmic reticulum membrane]

31. CTP transport, cytoplasm-ER membrane
   CTP [cytoplasm] ⇌ CTP [endoplasmic reticulum membrane]

32. CDP transport, cytoplasm-ER membrane
   CDP [cytoplasm] ⇌ CDP [endoplasmic reticulum membrane]

33. CMP transport, cytoplasm-ER membrane
   CMP [cytoplasm] ⇌ CMP [endoplasmic reticulum membrane]

34. CDP-ethanolamine transport, cytoplasm-ER membrane
   CDP-ethanolamine [cytoplasm] ⇌ CDP-ethanolamine [endoplasmic reticulum membrane]

35. CDP-choline transport, cytoplasm-ER membrane
   CDP-choline [cytoplasm] ⇌ CDP-choline [endoplasmic reticulum membrane]

36. ATP transport, cytoplasm-ER membrane
   ATP [cytoplasm] ⇌ ATP [endoplasmic reticulum membrane]

37. AMP transport, cytoplasm-ER membrane
   AMP [cytoplasm] ⇌ AMP [endoplasmic reticulum membrane]

38. L-serine transport, cytoplasm-ER membrane
   L-serine [cytoplasm] ⇌ L-serine [endoplasmic reticulum membrane]
   Genes: GAP1

39. myo-inositol transport, cytoplasm-ER membrane
   myo-inositol [cytoplasm] ⇌ myo-inositol [endoplasmic reticulum membrane]

40. S-adenosyl-L-methionine transport, cytoplasm-ER membrane
   S-adenosyl-L-methionine [cytoplasm] ⇌ S-adenosyl-L-methionine [endoplasmic reticulum membrane]

41. S-adenosyl-L-homocysteine transport, cytoplasm-ER membrane
   S-adenosyl-L-homocysteine [cytoplasm] ⇌ S-adenosyl-L-homocysteine [endoplasmic reticulum membrane]

42. episterol transport, cytoplasm-ER membrane
   episterol [cytoplasm] ⇌ episterol [endoplasmic reticulum membrane]

43. fecosterol transport, cytoplasm-ER membrane
   fecosterol [cytoplasm] ⇌ fecosterol [endoplasmic reticulum membrane]

44. lanosterol transport, cytoplasm-ER membrane
   lanosterol [cytoplasm] ⇌ lanosterol [endoplasmic reticulum membrane]

45. ergosterol transport, cytoplasm-ER membrane
   ergosterol [cytoplasm] ⇌ ergosterol [endoplasmic reticulum membrane]

46. zymosterol transport, cytoplasm-ER membrane
   zymosterol [cytoplasm] ⇌ zymosterol [endoplasmic reticulum membrane]

47. diglyceride (1-16:0, 2-16:1) transport, cytoplasm-ER membrane
   diglyceride (1-16:0, 2-16:1) [cytoplasm] ⇌ diglyceride (1-16:0, 2-16:1) [endoplasmic reticulum membrane]

48. diglyceride (1-16:1, 2-16:1) transport, cytoplasm-ER membrane
   diglyceride (1-16:1, 2-16:1) [cytoplasm] ⇌ diglyceride (1-16:1, 2-16:1) [endoplasmic reticulum membrane]

49. diglyceride (1-18:0, 2-16:1) transport, cytoplasm-ER membrane
   diglyceride (1-18:0, 2-16:1) [cytoplasm] ⇌ diglyceride (1-18:0, 2-16:1) [endoplasmic reticulum membrane]

50. diglyceride (1-18:1, 2-16:1) transport, cytoplasm-ER membrane
   diglyceride (1-18:1, 2-16:1) [cytoplasm] ⇌ diglyceride (1-18:1, 2-16:1) [endoplasmic reticulum membrane]

51. diglyceride (1-16:0, 2-18:1) transport, cytoplasm-ER membrane
   diglyceride (1-16:0, 2-18:1) [cytoplasm] ⇌ diglyceride (1-16:0, 2-18:1) [endoplasmic reticulum membrane]

52. diglyceride (1-16:1, 2-18:1) transport, cytoplasm-ER membrane
   diglyceride (1-16:1, 2-18:1) [cytoplasm] ⇌ diglyceride (1-16:1, 2-18:1) [endoplasmic reticulum membrane]

53. diglyceride (1-18:0, 2-18:1) transport, cytoplasm-ER membrane
   diglyceride (1-18:0, 2-18:1) [cytoplasm] ⇌ diglyceride (1-18:0, 2-18:1) [endoplasmic reticulum membrane]

54. diglyceride (1-18:1, 2-18:1) transport, cytoplasm-ER membrane
   diglyceride (1-18:1, 2-18:1) [cytoplasm] ⇌ diglyceride (1-18:1, 2-18:1) [endoplasmic reticulum membrane]

55. 1-phosphatidyl-1D-myo-inositol (1-16:0, 2-16:1) transport, cytoplasm-ER membrane
   1-phosphatidyl-1D-myo-inositol (1-16:0, 2-16:1) [cytoplasm] ⇌ 1-phosphatidyl-1D-myo-inositol (1-16:0, 2-16:1) [endoplasmic reticulum membrane]

56. 1-phosphatidyl-1D-myo-inositol (1-16:1, 2-16:1) transport, cytoplasm-ER membrane
   1-phosphatidyl-1D-myo-inositol (1-16:1, 2-16:1) [cytoplasm] ⇌ 1-phosphatidyl-1D-myo-inositol (1-16:1, 2-16:1) [endoplasmic reticulum membrane]

57. 1-phosphatidyl-1D-myo-inositol (1-18:0, 2-16:1) transport, cytoplasm-ER membrane
   1-phosphatidyl-1D-myo-inositol (1-18:0, 2-16:1) [cytoplasm] ⇌ 1-phosphatidyl-1D-myo-inositol (1-18:0, 2-16:1) [endoplasmic reticulum membrane]

58. 1-phosphatidyl-1D-myo-inositol (1-18:1, 2-16:1) transport, cytoplasm-ER membrane
   1-phosphatidyl-1D-myo-inositol (1-18:1, 2-16:1) [cytoplasm] ⇌ 1-phosphatidyl-1D-myo-inositol (1-18:1, 2-16:1) [endoplasmic reticulum membrane]

59. 1-phosphatidyl-1D-myo-inositol (1-16:0, 2-18:1) transport, cytoplasm-ER membrane
   1-phosphatidyl-1D-myo-inositol (1-16:0, 2-18:1) [cytoplasm] ⇌ 1-phosphatidyl-1D-myo-inositol (1-16:0, 2-18:1) [endoplasmic reticulum membrane]

60. 1-phosphatidyl-1D-myo-inositol (1-16:1, 2-18:1) transport, cytoplasm-ER membrane
   1-phosphatidyl-1D-myo-inositol (1-16:1, 2-18:1) [cytoplasm] ⇌ 1-phosphatidyl-1D-myo-inositol (1-16:1, 2-18:1) [endoplasmic reticulum membrane]

61. 1-phosphatidyl-1D-myo-inositol (1-18:0, 2-18:1) transport, cytoplasm-ER membrane
   1-phosphatidyl-1D-myo-inositol (1-18:0, 2-18:1) [cytoplasm] ⇌ 1-phosphatidyl-1D-myo-inositol (1-18:0, 2-18:1) [endoplasmic reticulum membrane]

62. 1-phosphatidyl-1D-myo-inositol (1-18:1, 2-18:1) transport, cytoplasm-ER membrane
   1-phosphatidyl-1D-myo-inositol (1-18:1, 2-18:1) [cytoplasm] ⇌ 1-phosphatidyl-1D-myo-inositol (1-18:1, 2-18:1) [endoplasmic reticulum membrane]

63. sn-glycero-3-phosphocholine transport, ER membrane-cytoplasm
   sn-glycero-3-phosphocholine [endoplasmic reticulum membrane] ⇌ sn-glycero-3-phosphocholine [cytoplasm]

64. ergosterol ester transport, ER membrane-cytoplasm
   ergosterol ester backbone [endoplasmic reticulum membrane] ⇌ ergosterol ester backbone [cytoplasm]
   Note: pseudo-reaction part of the SLIMEr formalism (PR #112); units in mg/gDWh

65. phosphatidyl-L-serine transport, ER membrane-cytoplasm
   phosphatidyl-L-serine backbone [endoplasmic reticulum membrane] ⇌ phosphatidyl-L-serine backbone [cytoplasm]
   Note: pseudo-reaction part of the SLIMEr formalism (PR #112); units in mg/gDWh

66. phosphatidylcholine transport, ER membrane-cytoplasm
   phosphatidylcholine backbone [endoplasmic reticulum membrane] ⇌ phosphatidylcholine backbone [cytoplasm]
   Note: pseudo-reaction part of the SLIMEr formalism (PR #112); units in mg/gDWh

67. phosphatidylethanolamine transport, ER membrane-cytoplasm
   phosphatidylethanolamine backbone [endoplasmic reticulum membrane] ⇌ phosphatidylethanolamine backbone [cytoplasm]
   Note: pseudo-reaction part of the SLIMEr formalism (PR #112); units in mg/gDWh

68. triglyceride transport, ER membrane-cytoplasm
   triglyceride backbone [endoplasmic reticulum membrane] ⇌ triglyceride backbone [cytoplasm]
   Note: pseudo-reaction part of the SLIMEr formalism (PR #112); units in mg/gDWh

69. phosphatidate transport
   phosphatidate backbone [endoplasmic reticulum membrane] → phosphatidate backbone [cytoplasm]
   Note: pseudo-reaction part of the SLIMEr formalism (PR #112); units in mg/gDWh

70. diglyceride transport
   diglyceride backbone [endoplasmic reticulum membrane] → diglyceride backbone [cytoplasm]
   Note: pseudo-reaction part of the SLIMEr formalism (PR #112); units in mg/gDWh

71. sn-2-acyl-1-lysophosphatidylinositol transport
   sn-2-acyl-1-lysophosphatidylinositol backbone [endoplasmic reticulum membrane] → sn-2-acyl-1-lysophosphatidylinositol backbone [cytoplasm]
   Note: pseudo-reaction part of the SLIMEr formalism (PR #112); units in mg/gDWh

72. ATP transport, EC 2.7.4.6
   ATP [cytoplasm] + ADP [endoplasmic reticulum membrane] ⇌ ADP [cytoplasm] + ATP [endoplasmic reticulum membrane]
   Note: added after Gapfilling (PR #185); rhea:34999; unknown transporter

Genes: AQY2, AQY1, GAP1

Subsystem: Transport [c, erm]